BiGGr 562_46200: Cofactor and Prosthetic Group Metabolism
Organism: Escherichia coli (genome 562.46200)
5 reactions and 7 genes.
The model file names no subsystems; reactions are grouped by the subsystem or pathway that their identifiers have in BiGG, VMH, KEGG or MetaCyc, so a group may be only a fragment of its pathway.

1. riboflavin synthase
   5-amino-6-(D-ribitylamino)uracil + (2S)-2-hydroxy-3-oxobutyl phosphate(2-) → 6,7-dimethyl-8-(1-D-ribityl)lumazine + 2 H2O + phosphate  (cytosol)
   Genes: AFEMPKIA_03266
   Rhea 26152

2. pyridoxal kinase
   ATP(4-) + pyridoxal → ADP(3-) + hydron + pyridoxal 5'-phosphate(2-)  (cytosol)
   Genes: AFEMPKIA_01364 or AFEMPKIA_02141
   Rhea 10224

3. superoxide dismutase
   2 hydron + 2 superoxide → hydrogen peroxide + dioxygen  (cytosol)
   Genes: AFEMPKIA_04265 or AFEMPKIA_02121
   Rhea 20696

4. hydroxyethylthiazole kinase
   5-(2-hydroxyethyl)-4-methylthiazole + ATP(4-) → 4-methyl-5-(2-phosphonatooxyethyl)thiazole(2-) + ADP(3-) + hydron  (cytosol)
   Genes: AFEMPKIA_01677
   Rhea 24212

5. phosphopantothenate-cysteine ligase
   (R)-4'-phosphonatopantothenate(3-) + CTP(4-) + L-cysteine zwitterion → N-[(R)-4-phosphonatopantothenoyl]-L-cysteinate(3-) + cytidine 5'-monophosphate(2-) + hydron + diphosphate(3-)  (cytosol)
   Genes: AFEMPKIA_00091
   Rhea 19397